KBase model GCF_000018545.1: Porphyrin and chlorophyll metabolism
Organism: Sinorhizobium fredii NGR234
37 reactions and 31 genes.
The model file names no subsystems; reactions are grouped by the subsystem or pathway that their identifiers have in BiGG, VMH, KEGG or MetaCyc, so a group may be only a fragment of its pathway.

1. Uroporphyrinogen I carboxy-lyase (rxn03384_c0), EC 4.1.1.37
   4 H+ + UroporphyrinogenI <=> 4 CO2 + CoproporphyrinogenI  (cytosol)
   Genes: NGR_c33490
   KEGG R04972

2. S-Adenosyl-L-methionine:precorrin-4 C20-methyltransferase (rxn02775_c0), EC 2.1.1.130
   S-Adenosyl-L-methionine + Precorrin 2 <=> S-Adenosyl-homocysteine + H+ + Precorrin 3A  (cytosol)
   Genes: NGR_c29790
   KEGG R03948

3. Precorrin 5 <=> Precorrin 6X (rxn03534_c0), EC 2.1.1.152
   H2O + S-Adenosyl-L-methionine + Precorrin 5 <=> S-Adenosyl-homocysteine + Acetate + 2 H+ + Precorrin 6A  (cytosol)
   Genes: NGR_c29820
   KEGG R05219

4. cobalt-precorrin-4 methyltransferase (rxn04048_c0), EC 2.1.1.133
   S-Adenosyl-L-methionine + Cobalt-precorrin 4 <=> S-Adenosyl-homocysteine + H+ + Cobalt-precorrin 5  (cytosol)
   Genes: NGR_c29750
   KEGG R05810

5. S-adenosyl-L-methionine:precorrin-4 C11 methyltransferase (rxn03514_c0), EC 2.1.1.133
   S-Adenosyl-L-methionine + Precorrin 4 <=> S-Adenosyl-homocysteine + H+ + Precorrin 5  (cytosol)
   Genes: NGR_c29750
   KEGG R05181

6. S-Adenosyl-L-methionine:precorrin-3B C17-methyltransferase (rxn03513_c0), EC 2.1.1.131
   S-Adenosyl-L-methionine + Precorrin 3B <=> S-Adenosyl-homocysteine + 2 H+ + Precorrin 4  (cytosol)
   Genes: NGR_c29780 and NGR_c18170
   KEGG R05180

7. precorrin-3B C17-methyltransferase (rxn04047_c0), EC 2.1.1.131
   S-Adenosyl-L-methionine + Cobalt-precorrin 3 <=> S-Adenosyl-homocysteine + Cobalt-precorrin 4  (cytosol)
   Genes: NGR_c29780 and NGR_c18170
   KEGG R05809

8. 5-aminolevulinate hydro-lyase (adding 5-aminolevulinate and cyclizing; porphobilinogen-forming) (rxn00029_c0), EC 4.2.1.24
   2 5-Aminolevulinate => 2 H2O + H+ + Porphobilinogen  (cytosol)
   Genes: NGR_c09530
   KEGG R00036

9. porphobilinogen:(4-[2-carboxyethyl]-3-[carboxymethyl]pyrrol-2-yl)methyltransferase (hydrolysing) (rxn00060_c0), EC 2.5.1.61, 4.3.1.8
   H2O + 4 Porphobilinogen => 4 NH3 + Hydroxymethylbilane  (cytosol)
   Genes: NGR_c32110
   KEGG R00084

10. Hydroxymethylbilane hydro-lyase(cyclizing) (rxn02264_c0), EC 4.2.1.75
   Hydroxymethylbilane <=> H2O + UroporphyrinogenIII  (cytosol)
   Genes: NGR_c32100
   KEGG R03165

11. Uroporphyrinogen-III carboxy-lyase (rxn02288_c0), EC 4.1.1.37
   4 H+ + UroporphyrinogenIII <=> 4 CO2 + CoproporphyrinogenIII  (cytosol)
   Genes: NGR_c33490
   KEGG R03197

12. coproporphyrinogen-III:S-adenosyl-L-methionine oxidoreductase(decarboxylating) (rxn04704_c0), EC 1.3.98.3, 1.3.99.22
   2 S-Adenosyl-L-methionine + CoproporphyrinogenIII <=> 2 CO2 + 2 L-Methionine + ProtoporphyrinogenIX + 2 5'-Deoxyadenosine  (cytosol)
   Genes: NGR_a03400 and NGR_c09890
   KEGG R06895

13. Coproporphyrinogen:oxygen oxidoreductase(decarboxylating) (rxn02303_c0), EC 1.3.3.3
   O2 + 2 H+ + CoproporphyrinogenIII <=> 2 H2O + 2 CO2 + ProtoporphyrinogenIX  (cytosol)
   Genes: NGR_c16790
   KEGG R03220

14. Protoporphyrinogen-IX:oxygen oxidoreductase (rxn02304_c0), EC 1.3.3.4
   3 O2 + 2 ProtoporphyrinogenIX => 6 H2O + 2 Protoporphyrin  (cytosol)
   KEGG R03222

15. protoheme ferro-lyase (protoporphyrin-forming) (rxn00224_c0), EC 4.99.1.1
   Protoporphyrin + Fe2+ <=> Heme + 2 H+  (cytosol)
   Genes: NGR_c28500
   KEGG R00310

16. protoheme IX farnesyltransferase (rxn08707_c0), EC 2.5.1.-
   H2O + Heme + Farnesyldiphosphate <=> PPi + H+ + hemeO  (cytosol)
   Genes: NGR_c05250
   KEGG R07411

17. L-threonine-O-3-phosphate carboxy-lyase (rxn04385_c0), EC 4.1.1.81
   H+ + L-Threonine phosphate => CO2 + (R)-1-Aminopropan-2-yl phosphate  (cytosol)
   Genes: NGR_a01720 and NGR_c18130
   KEGG R06530

18. adenosylcobyric acid:(R)-1-aminopropan-2-yl phosphate ligase (rxn04384_c0), EC 6.3.1.10
   ATP + (R)-1-Aminopropan-2-yl phosphate + Adenosylcobyric acid <=> ADP + Phosphate + H+ + Adenosyl cobinamide phosphate  (cytosol)
   Genes: NGR_c18120
   KEGG R06529

19. Adenosyl cobinamide kinase (rxn03536_c0), EC 2.7.1.156
   ATP + Adenosyl cobinamide <=> ADP + H+ + Adenosyl cobinamide phosphate  (cytosol)
   Genes: NGR_c18210
   KEGG R05221

20. Adenosyl cobinamide phosphate guanyltransferase (rxn03537_c0), EC 2.7.7.62
   GTP + Adenosyl cobinamide phosphate <=> PPi + H+ + Adenosylcobinamide-GDP  (cytosol)
   Genes: NGR_c18210
   KEGG R05222

21. Adenosylcobalamin 5'-phosphate synthase (rxn03538_c0), EC 2.7.8.26
   alpha-Ribazole + Adenosylcobinamide-GDP <=> H+ + GMP + Calomide  (cytosol)
   Genes: NGR_c17330
   KEGG R05223

22. rxn04413 (rxn04413_c0), EC 2.7.1.156
   GTP + Adenosyl cobinamide <=> GDP + H+ + Adenosyl cobinamide phosphate  (cytosol)
   Genes: NGR_c18210
   KEGG R06558

23. (S)-4-Amino-5-oxopentanoate 4,5-aminomutase (rxn01629_c0), EC 5.4.3.8
   5-Aminolevulinate <=> L-Glutamate1-semialdehyde  (cytosol)
   Genes: NGR_b10610 and NGR_b13490
   KEGG R02272

24. precorrin-8X methylmutase (rxn04052_c0), EC 5.4.1.2, 5.4.99.60
   2 H+ + Cobalt-precorrin 8 <=> Cobyrinate  (cytosol)
   Genes: NGR_c29800
   KEGG R05814

25. hydrogenobyrinic-acid-a,c-diamide:cobalt cobalt-ligase (ADP-forming) (rxn10476_c0), EC 6.6.1.2
   H2O + ATP + Co2+ + Hydrogenobyrinate diamide <=> ADP + Phosphate + 2 H+ + Cob(II)yrinate diamide  (cytosol)
   Genes: NGR_c27180 or NGR_c27170
   KEGG R05227

26. cob(II)yrinic acid-a,c-diamide:FMN oxidoreductase (rxn11650_c0), EC 1.16.8.1
   FMNH2 + 2 Cob(II)yrinate diamide <=> FMN + 3 H+ + 2 Cob(I)yrinate diamide  (cytosol)
   Genes: NGR_c16920
   KEGG R05218

27. ATP:cob(I)yrinic acid-a,c-diamide Cobeta-adenosyltransferase (rxn03535_c0), EC 2.5.1.17
   ATP + H+ + Cob(I)yrinate diamide <=> Triphosphate + Adenosyl cobyrinate diamide  (cytosol)
   Genes: NGR_c18180
   KEGG R05220

28. ATP:cobinamide Cobeta-adenosyltransferase (rxn05029_c0), EC 2.5.1.17
   ATP + H+ + Cobinamide <=> Triphosphate + Adenosyl cobinamide  (cytosol)
   Genes: NGR_c18180
   KEGG R07268

29. adenosylcobyric acid:(R)-1-aminopropan-2-ol ligase (ADP-forming) (rxn05054_c0), EC 6.3.1.10
   ATP + 1-Aminopropan-2-ol + Adenosylcobyric acid <=> ADP + Phosphate + H+ + Adenosyl cobinamide  (cytosol)
   Genes: NGR_c18120
   KEGG R07302

30. adenosylcobyric acid synthase (glutamine-hydrolysing) (rxn03540_c0), EC 6.3.5.10
   4 H2O + 4 ATP + 4 L-Glutamine + Adenosyl cobyrinate diamide <=> 4 ADP + 4 Phosphate + 4 L-Glutamate + 4 H+ + Adenosylcobyric acid  (cytosol)
   Genes: NGR_c18240
   KEGG R05225

31. L-Glutamate:tRNA(Glu) ligase (AMP-forming) (rxn06937_c0), EC 6.1.1.17, 6.1.1.24
   ATP + L-Glutamate + tRNA-Glu => PPi + AMP + H+ + L-Glutamyl-tRNA-Glu  (cytosol)
   Genes: NGR_c29580
   KEGG R05578

32. Nicotinate-nucleotide:dimethylbenzimidazole phospho-D-ribosyltransferase (rxn02897_c0), EC 2.4.2.21
   Nicotinate ribonucleotide + Dimethylbenzimidazole <=> H+ + Niacin + alpha-Ribazole 5'-phosphate  (cytosol)
   Genes: NGR_c17340
   KEGG R04148

33. alpha-ribazole 5-phosphate phosphatase (rxn03150_c0), EC 3.1.3.73
   H2O + alpha-Ribazole 5'-phosphate => Phosphate + alpha-Ribazole  (cytosol)
   KEGG R04594

34. S-Adenosyl-L-methionine:uroporphyrin-III C-methyltransferase (rxn02056_c0), EC 4.99.1.4
   2 H+ + Siroheme <=> Sirohydrochlorin + Fe2+  (cytosol)
   Genes: NGR_c13050 and NGR_b11360
   KEGG R02864

35. Precorrin 8X 11,12-methylmutase (rxn03512_c0), EC 5.4.1.2, 5.4.99.61
   3 H+ + Precorrin 8 <=> Hydrogenobyrinate  (cytosol)
   Genes: NGR_c29800
   KEGG R05177

36. Fe(II):oxygen oxidoreductase (rxn00056_c0), EC 1.16.3.1
   2 H2O + 4 fe3 => O2 + 4 H+ + 4 Fe2+  (cytosol)
   KEGG R00078

37. S-Adenosyl-L-methionine:uroporphyrin-III C-methyltransferase (rxn02774_c0), EC 1.3.1.76
   NAD + Precorrin 2 => NADH + 2 H+ + Sirohydrochlorin  (cytosol)
   KEGG R03947